Arachidonic acid metabolism in Arabidopsis thaliana
Subsystem of Arabidopsis (sysbiolux/ISB705MetabolicNetworkModeling), a genome-scale metabolic model of Arabidopsis thaliana. It holds 5 reactions and 9 genes.
The model file names no subsystems; reactions are grouped by the subsystem or pathway that their identifiers have in BiGG, VMH, KEGG or MetaCyc, so a group may be only a fragment of its pathway.

1. (7E,9E,11Z,14Z)-(5S,6S)-5,6-Epoxyicosa-7,9,11,14-tetraenoate (R03057_c)
   H2O + Leukotriene A4 -> Leukotriene B4  (cytoplasm)
   Genes: AT5G13520

2. (5-Glutamyl)-peptide:amino-acid 5-glutamyltransferase (R03867_c)
   Leukotriene C4 + Amino acid -> Leukotriene D4 + 5-L-Glutamyl amino acid  (cytoplasm)
   Genes: GGT1

3. Glutathione: 5-HPETE oxidoreductase (R07034_c)
   2 Glutathione + 5(S)-HPETE -> H2O + Glutathione disulfide + 5(S)-HETE  (cytoplasm)
   Genes: GPX8 or GPX1 or GPX2 or GPX4 or GPX5 or GPX6 or GPX7

4. Glutathione: 15-HPETE oxidoreductase (R07035_c)
   2 Glutathione + 15(S)-HPETE -> H2O + Glutathione disulfide + (15S)-15-Hydroxy-5,8,11-cis-13-trans-eicosatetraenoate  (cytoplasm)
   Genes: GPX8 or GPX1 or GPX2 or GPX4 or GPX5 or GPX6 or GPX7

5. (5Z,13E)-(15S)-9alpha,11alpha,15-trihydroxyprosta-5,13-dienoate:NADP+ 9-oxidoreductase; (R02581_c)
   H+ + NADPH + Prostaglandin E2 -> NADP+ + Prostaglandin F2alpha  (cytoplasm)

Genes: AT5G13520, GGT1, GPX8, GPX1, GPX2, GPX4, GPX5, GPX6, GPX7